SRR9206155.asm1 (Gibbons-Lab/2021_microbiome_course_data): Alternate Carbon Metabolism
Organism: an organism or community that the file does not name
138 reactions and 115 genes.
The model file names no subsystems; reactions are grouped by the subsystem or pathway that their identifiers have in BiGG, VMH, KEGG or MetaCyc, so a group may be only a fragment of its pathway.

- (S)-Propane-1,2-diol [extracellular space] <-> (S)-Propane-1,2-diol [cytosol]. S-Propane-1,2-diol facilitated transport, encoded by k141_108_166.
- H+ + L-Lactaldehyde + NADH <-> (S)-Propane-1,2-diol + NAD+ in the cytosol. Lacaldehyde reductase (S-propane-1,2-diol forming) (EC 1.1.1.77), encoded by k141_27_97 or k141_68_116.
- 3-Hydroxypropanal + H+ + NADPH <-> 1,3-Propanediol + NADP+ in the cytosol. 1,3-propanediol dehydrogenase, encoded by k141_20_50.
- 2-Dehydro-D-gluconate + H+ + NADH -> D-Gluconate + NAD+ in the cytosol. 2-dehydro-D-gluconate reductase (NADH), encoded by k141_101_64 or k141_1_65.
- D-Gluconate + NAD+ <-> 5-Dehydro-D-gluconate + H+ + NADH in the cytosol. 5-keto-D-gluconate 5-reductase, encoded by k141_48_25.
- 5-Dehydro-D-gluconate + H+ + NADPH -> D-Gluconate + NADP+ in the cytosol. 5-dehydro-D-gluconate reductase (EC 1.1.1.69), encoded by k141_48_25.
- ATP + D-Gluconate -> 6-Phospho-D-gluconate + ADP + H+ in the cytosol. Gluconokinase (EC 2.7.1.12), encoded by k141_62_26.
- 5-Dehydro-D-gluconate + H+ + NADH <-> L-Idonate + NAD+ in the cytosol. L-idonate 5-dehydrogenase (EC 1.1.1.264, 1.1.1.366), no gene assigned.
- 2-Dehydro-D-gluconate + H+ + NADPH -> D-Gluconate + NADP+ in the cytosol. 2-dehydro-D-gluconate reductase (NADPH) (EC 1.1.1.215), encoded by k141_101_64 or k141_1_65.
- 1,4-alpha-D-glucan -> Maltohexaose in the cytosol. Alpha-amylase, encoded by k141_114_10.
- Maltose + Maltohexaose -> D-Glucose + Maltoheptaose in the cytosol. Amylomaltase (maltohexaose) (EC 2.4.1.25), encoded by k141_34_9.
- D-Glucose <-> D-Fructose in the cytosol. Xylose isomerase (EC 5.3.1.5), encoded by k141_44_437.
- ATP + D-Fructose -> ADP + D-Fructose 6-phosphate + H+ in the cytosol. Hexokinase (D-fructose:ATP) (EC 2.7.1.1, 2.7.1.4), encoded by k141_112_17 or k141_123_3 or k141_59_7 or k141_68_98 or k141_94_44.
- Allulose 6-phosphate <-> D-Fructose 6-phosphate in the cytosol. Allulose 6-phosphate epimerase (EC 5.1.3.-), no gene assigned.
- D-Fructose 6-phosphate + H2O -> D-Fructose + Phosphate in the cytosol. D-fructose 6-phosphate phosphatase, encoded by k141_114_19 or k141_131_66.
- D-Mannose 6-phosphate <-> D-Fructose 6-phosphate in the cytosol. Mannose-6-phosphate isomerase (EC 5.3.1.8), encoded by k141_22_23 or k141_74_23 or k141_75_15.
- H2O + Maltoheptaose -> D-Glucose + Maltohexaose in the cytosol. Maltodextrin glucosidase (maltoheptaose) (EC 3.2.1.20), encoded by k141_68_193 or k141_72_1.
- H2O + Maltohexaose -> D-Glucose + Maltopentaose in the cytosol. Maltodextrin glucosidase (maltohexaose) (EC 3.2.1.20), encoded by k141_68_193 or k141_72_1.
- Maltose + Maltopentaose -> D-Glucose + Maltohexaose in the cytosol. Amylomaltase (maltopentaose) (EC 2.4.1.25), encoded by k141_34_9.
- Maltohexaose + Phosphate <-> D-Glucose 1-phosphate + Maltopentaose in the cytosol. Maltodextrin phosphorylase (maltohexaose) (EC 2.4.1.1), encoded by k141_14_29.
- Maltopentaose + Phosphate <-> D-Glucose 1-phosphate + Maltotetraose in the cytosol. Maltodextrin phosphorylase (maltopentaose) (EC 2.4.1.1), encoded by k141_14_29.
- Maltoheptaose + Phosphate <-> D-Glucose 1-phosphate + Maltohexaose in the cytosol. Maltodextrin phosphorylase (maltoheptaose) (EC 2.4.1.1), encoded by k141_14_29.
- D-Glucose 1-phosphate <-> D-Glucose 6-phosphate in the cytosol. Phosphoglucomutase (EC 5.4.2.2, 5.4.2.5, 5.4.2.8), encoded by k141_100_23 or k141_101_37 or k141_126_292 or k141_57_7.
- Maltohexaose -> Maltotetraosyltrehalose in the cytosol. Maltooligosyltrehalose synthase (maltohexaose), no gene assigned.
- H2O + Maltotetraosyltrehalose -> Maltotetraose + Trehalose in the cytosol. Maltooligosyltrehalose trehalohydrolase (maltotetraosyltrehalose), encoded by k141_124_3.
- Maltose + Maltotetraose -> D-Glucose + Maltopentaose in the cytosol. Amylomaltase (maltotetraose) (EC 2.4.1.25), encoded by k141_34_9.
- H2O + Maltopentaose -> D-Glucose + Maltotetraose in the cytosol. Maltodextrin glucosidase (maltopentaose) (EC 3.2.1.20, 3.2.1.74), encoded by k141_68_193 or k141_72_1.
- H2O + Maltotetraose -> D-Glucose + Maltotriose in the cytosol. Maltodextrin glucosidase (maltotetraose), encoded by k141_1_182 or k141_68_193 or k141_72_1.
- Maltose + Maltotriose -> D-Glucose + Maltotetraose in the cytosol. Amylomaltase (maltotriose) (EC 2.4.1.25), encoded by k141_34_9.
- H2O + Maltotriose -> D-Glucose + Maltose in the cytosol. Maltodextrin glucosidase (maltotriose) (EC 3.2.1.20), encoded by k141_131_130 or k141_1_182 or k141_68_193 or k141_72_1.
- Trehalose <-> Maltose in the cytosol. Maltose trehalose isomerase (EC 5.4.99.16), encoded by k141_1_182 or k141_68_193.
- Maltopentaose -> Maltotriosyltrehalose in the cytosol. Maltooligosyltrehalose synthase (maltopentaose), no gene assigned.
- H2O + Maltotriosyltrehalose -> Maltotriose + Trehalose in the cytosol. Maltooligosyltrehalose trehalohydrolase (maltotriosyltrehalose), encoded by k141_124_3.
- 1,4-alpha-D-glucan -> Maltohexaose in the periplasm. Alpha-amylase (periplasm), encoded by k141_68_193.
- N-acetylmuramate 6-phosphate + H2O -> N-Acetyl-D-glucosamine 6-phosphate + D-Lactate in the cytosol. N-acetylmuramate 6-phosphate hydrolase (EC 4.2.1.126), encoded by k141_108_133.
- N-Acetyl-D-glucosamine 6-phosphate + H2O -> Acetate + D-Glucosamine 6-phosphate in the cytosol. N-acetylglucosamine-6-phosphate deacetylase (EC 3.5.1.25), encoded by k141_111_132 or k141_68_87.
- D-Glucosamine 6-phosphate + H2O -> D-Fructose 6-phosphate + Ammonium in the cytosol. Glucosamine-6-phosphate deaminase (EC 3.5.99.6), encoded by k141_135_11.
- N-Acetyl-D-mannosamine 6-phosphate <-> N-Acetyl-D-glucosamine 6-phosphate in the cytosol. N-acetylmannosamine 6-phosphate epimerase (EC 5.1.3.9), no gene assigned.
- Methanol + NAD+ <-> Formaldehyde + H+ + NADH in the cytosol. Alcohol dehydrogenase (methanol) (EC 1.1.1.244), encoded by k141_126_11 or k141_27_97 or k141_68_116.
- D-Glyceraldehyde + H+ + NADH <-> Glycerol + NAD+ in the cytosol. Alcohol dehydrogenase (glycerol) (EC 1.1.1.21, 1.1.1.72), encoded by k141_27_97.
- ATP + Glycerol -> ADP + Glycerol 3-phosphate + H+ in the cytosol. Glycerol kinase (EC 2.7.1.30), encoded by k141_14_10 or k141_62_26.
- Glycerol 3-phosphate + NADP+ <-> Dihydroxyacetone phosphate + H+ + NADPH in the cytosol. Glycerol-3-phosphate dehydrogenase (NADP) (EC 1.1.1.94), encoded by k141_126_288.
- Dihydroxyacetone phosphate + H2O -> Dihydroxyacetone + Phosphate in the cytosol. Alkaline phosphatase (EC 3.1.3.1, 3.1.3.2), encoded by k141_119_44 or k141_98_20.
- Dihydroxyacetone + Phosphoenolpyruvate -> Dihydroxyacetone phosphate + Pyruvate in the cytosol. Dihydroxyacetone phosphotransferase (EC 2.7.1.121), encoded by k141_97_42.
- L-Fuculose 1-phosphate <-> Dihydroxyacetone phosphate + L-Lactaldehyde in the cytosol. L-fuculose 1-phosphate aldolase (EC 4.1.2.17), encoded by k141_120_4.
- L-Rhamnulose 1-phosphate <-> Dihydroxyacetone phosphate + L-Lactaldehyde in the cytosol. Rhamnulose-1-phosphate aldolase (EC 4.1.2.19), encoded by k141_27_93 or k141_27_96.
- D-Tagatose 1,6-biphosphate <-> Dihydroxyacetone phosphate + Glyceraldehyde 3-phosphate in the cytosol. Tagatose-bisphosphate aldolase (EC 4.1.2.40), encoded by k141_124_32.
- 2-Dehydro-3-deoxy-D-galactonate 6-phosphate <-> Glyceraldehyde 3-phosphate + Pyruvate in the cytosol. 2-dehydro-3-deoxy-6-phosphogalactonate aldolase (EC 4.1.2.21, 4.1.2.55), no gene assigned.
- Methylisocitrate <-> Pyruvate + Succinate in the cytosol. Methylisocitrate lyase (EC 4.1.3.30), encoded by k141_23_4.
- 3-Methylbutanoic acid + Succinyl-CoA <-> Isovaleryl-CoA + Succinate in the cytosol. 3-oxoacid CoA-transferase (Succinyl-CoA: 3-methylbutanoate), encoded by k141_72_79.
- FAD + Isovaleryl-CoA <-> 3-Methylbut-2-enoyl-CoA + FADH2 in the cytosol. 3-Methylbutanoyl-CoA:(acceptor) 2,3-oxidoreductase (EC 1.3.8.4, 1.3.8.7, 1.3.99.10), no gene assigned.
- Propanoyl-CoA + Succinate -> Propionate (n-C3:0) + Succinyl-CoA in the cytosol. Propanoyl-CoA: succinate CoA-transferase (EC 2.8.3.1), encoded by k141_72_79.
- ATP + CoA + Propionate (n-C3:0) -> ADP + Phosphate + Propanoyl-CoA in the cytosol. Acetate-CoA ligase (ADP-forming) (EC 6.2.1.13), encoded by k141_27_84.
- H2O + Oxaloacetate + Propanoyl-CoA -> 2-Methylcitrate + CoA + H+ in the cytosol. 2-methylcitrate synthase (EC 2.3.3.5), encoded by k141_126_236.
- 2-Methylcitrate -> Cis-2-Methylaconitate + H2O in the cytosol. 2-methylcitrate dehydratase (EC 4.2.1.79), no gene assigned.
- Cis-2-Methylaconitate + H2O <-> Methylisocitrate in the cytosol. 2-methylisocitrate dehydratase (EC 4.2.1.99), encoded by k141_126_238.
- Phosphate + Propanoyl-CoA -> CoA + Propanoyl phosphate in the cytosol. Phosphate acetyltransferase (EC 2.3.1.222, 2.3.1.8), encoded by k141_126_8 or k141_68_187.
- ADP + Propanoyl phosphate <-> ATP + Propionate (n-C3:0) in the cytosol. Propionate kinase (EC 2.7.2.15), encoded by k141_68_188.
- Succinyl-CoA -> (S)-Methylmalonyl-CoA in the cytosol. Methylmalonyl-CoA mutase, encoded by k141_126_255.
- H+ + (S)-Methylmalonyl-CoA -> CO2 + Propanoyl-CoA in the cytosol. Methylmalonyl-CoA decarboxylase (EC 4.1.1.41, 4.1.1.9), encoded by k141_124_27.
- (R)-Methylmalonyl-CoA <-> (S)-Methylmalonyl-CoA in the cytosol. Methylmalonyl-CoA epimerase (EC 5.1.99.1), encoded by k141_124_26.
- Succinyl-CoA -> (R)-Methylmalonyl-CoA in the cytosol. Methylmalonyl-CoA mutase (EC 5.4.99.2), encoded by k141_126_255 or (k141_126_255 and k141_126_256).
- Glycerol 3-phosphate + H2O -> Glycerol + Phosphate in the cytosol. Glycerol-3-phosphatase (EC 3.1.3.2, 3.1.3.21), encoded by k141_114_19.
- Butanol + NAD+ <-> Butanal + H+ + NADH in the cytosol. Alcohol dehydrogenase (butanol) (EC 1.1.1.-), encoded by k141_27_97.
- Butanal + H2O + NAD+ -> Butyrate (n-C4:0) + 2 H+ + NADH in the cytosol. Aldehyde dehydrogenase (butanal, NAD), no gene assigned.
- H2O + NADP+ + Propanal -> 2 H+ + NADPH + Propionate (n-C3:0) in the cytosol. Aldehyde dehydrogenase (propanal, NADP), encoded by k141_20_50.
- D-Allose + ATP -> ADP + D-Allose 6-phosphate + H+ in the cytosol. Allose kinase (EC 2.7.1.55), encoded by k141_68_98.
- D-Allose 6-phosphate <-> Allulose 6-phosphate in the cytosol. Allose 6-phosphate isomerase (EC 5.3.1.6), encoded by k141_30_63.
- D-Altronate -> 2-Dehydro-3-deoxy-D-gluconate + H2O in the cytosol. Altronate hydrolase (EC 4.2.1.7), encoded by k141_20_1.
- 2-Dehydro-3-deoxy-D-gluconate + ATP -> 2-Dehydro-3-deoxy-D-gluconate 6-phosphate + ADP + H+ in the cytosol. 2-dehydro-3-deoxygluconokinase (EC 2.7.1.178, 2.7.1.45), encoded by k141_20_3.
- N-Acetyl-D-mannosamine + ATP -> N-Acetyl-D-mannosamine 6-phosphate + ADP + H+ in the cytosol. N-acetyl-D-mannosamine kinase (EC 2.7.1.60), encoded by k141_112_17 or k141_36_56.
- D Arabinose <-> D-Ribulose in the cytosol. L-fucose isomerase (EC 5.3.1.3), encoded by k141_14_8.
- L-Arabinose <-> L-Ribulose in the cytosol. L-arabinose isomerase (EC 5.3.1.4, 5.3.1.5), encoded by k141_120_3.
- ATP + L-Ribulose -> ADP + H+ + L-Ribulose 5-phosphate in the cytosol. L-ribulokinase (L-ribulose) (EC 2.7.1.16), encoded by k141_120_2 or k141_27_93 or k141_44_438.
- L-Ribulose 5-phosphate <-> D-Xylulose 5-phosphate in the cytosol. L-ribulose-phosphate 4-epimerase (EC 5.1.3.4), encoded by k141_120_4 or k141_57_11.
- Cyclic diguanosine monophosphate + H2O -> 5-Phosphoguanylyl(3->5)guanosine + H+ in the cytosol. 3,5-cyclic-nucleotide phosphodiesterase, encoded by k141_123_6 or k141_1_173 or k141_1_37 or k141_46_27 or k141_51_6.
- 2,4-Dihydroxyhept-2-enedioate -> Pyruvate + Succinic semialdehyde in the cytosol. 2,4-dihydroxyhept-2-ene-1,7-dioic acid aldolase (EC 4.1.2.52), no gene assigned.
- 2,5-diketo-D-gluconate + H+ + NADPH -> 2-Dehydro-L-gulonate + NADP+ in the cytosol. 2,5-diketo-D-gluconate reductase, encoded by k141_46_128.
- 2-Dehydro-L-gulonate + H+ + NADH -> D-Gluconate + NAD+ in the cytosol. 2-Dehydro-L-gulonate reductase to gluconate (NADH), encoded by k141_101_64.
- 2-Dehydro-L-gulonate + H+ + NADPH -> D-Gluconate + NADP+ in the cytosol. 2-Dehydro-L-gulonate reductase to gluconate (NADPH), encoded by k141_101_64.
- 2-Dehydro-L-gulonate + H+ + NADH -> L-Idonate + NAD+ in the cytosol. 2-dehydro-L-gulonate reductase (NADH), encoded by k141_101_64 or k141_1_65.
- 2-Dehydro-L-gulonate + H+ + NADPH -> L-Idonate + NADP+ in the cytosol. 2-dehydro-L-gulonate reductase (NADPH), encoded by k141_101_64 or k141_1_65.
- 2,5-diketo-D-gluconate + H+ + NADH -> 5-Dehydro-D-gluconate + NAD+ in the cytosol. 2,5-diketo-D-gluconate reductase (NADH), encoded by k141_101_64 or k141_1_65.
- 2,5-diketo-D-gluconate + H+ + NADPH -> 5-Dehydro-D-gluconate + NADP+ in the cytosol. 2,5-diketo-D-gluconate reductase (NADPH) (EC 1.1.1.215), encoded by k141_101_64 or k141_1_65.
- ATP + Deoxyribose -> 2-Deoxy-D-ribose 5-phosphate + ADP + H+ in the cytosol. Deoxyribokinase (EC 2.7.1.15), encoded by k141_94_44 or k141_94_45.
- 2-Deoxy-D-ribose 5-phosphate -> Acetaldehyde + Glyceraldehyde 3-phosphate in the cytosol. Deoxyribose-phosphate aldolase (EC 4.1.2.4), encoded by k141_31_8 or k141_62_24.
- Acetaldehyde + H2O + NADP+ -> Acetate + 2 H+ + NADPH in the cytosol. Aldehyde dehydrogenase (acetaldehyde, NADP) (EC 1.2.1.-, 1.2.1.4, 1.2.1.5), encoded by k141_20_50 or k141_46_77 or k141_6_11.
- D-tartrate -> H2O + Oxaloacetate in the cytosol. D(-)-tartrate dehydratase (EC 4.2.1.81), encoded by k141_34_118.
- D-Xylonate <-> 2-dehydro-3-deoxy-D-arabinonate + H2O in the cytosol. D-xylonate dehydratase, encoded by k141_126_244.
- D-Fructose 1-phosphate + H2O -> D-Fructose + Phosphate in the cytosol. D-fructose 1-phosphate phosphatase, encoded by k141_114_19 or k141_131_66.
- L-Fucose <-> L-fuculose in the cytosol. L-fucose isomerase (EC 5.3.1.3), encoded by k141_14_8.
- ATP + L-fuculose -> ADP + L-Fuculose 1-phosphate + H+ in the cytosol. L-fuculokinase (EC 2.7.1.51), no gene assigned.
- H2O + Sucrose 6-phosphate -> D-Fructose + D-Glucose 6-phosphate in the cytosol. Beta-fructofuranosidase (EC 3.2.1.26), encoded by k141_13_5 or k141_59_5.
- D-Galactarate -> 5-Dehydro-4-deoxy-D-glucarate + H2O in the cytosol. Galactarate dehydratase (EC 4.2.1.42), encoded by k141_20_1.
- 5-Dehydro-4-deoxy-D-glucarate -> 2-Hydroxy-3-oxopropanoate + Pyruvate in the cytosol. 5-dehydro-4-deoxyglucarate aldolase (EC 4.1.2.20), no gene assigned.
- Hydroxypyruvate <-> 2-Hydroxy-3-oxopropanoate in the cytosol. Hydroxypyruvate isomerase (EC 5.3.1.22), no gene assigned.
- D-Galactonate -> 2-Dehydro-3-deoxy-D-galactonate + H2O in the cytosol. Galactonate dehydratase (EC 4.2.1.140, 4.2.1.6), no gene assigned.
- 2-Dehydro-3-deoxy-D-galactonate + ATP -> 2-Dehydro-3-deoxy-D-galactonate 6-phosphate + ADP + H+ in the cytosol. 2-dehydro-3-deoxygalactonokinase (EC 2.7.1.178, 2.7.1.58), no gene assigned.
- Beta D-Galactose -> D-Galactose in the periplasm. Aldose-1-epimerase (EC 5.1.3.3), encoded by k141_68_27.
- H2O + Melibiose -> D-Galactose + D-Glucose in the cytosol. A-galactosidase (melibiose) (EC 3.2.1.22), encoded by k141_68_193 or k141_72_1 or k141_72_43.
- ATP + D-Galactose <-> ADP + Alpha-D-Galactose 1-phosphate + H+ in the cytosol. Galactokinase (EC 2.7.1.6), encoded by k141_75_12.
- Galactitol 1-phosphate + NAD+ <-> H+ + NADH + D-Tagatose 6-phosphate in the cytosol. Galactitol-1-phosphate dehydrogenase (EC 1.1.1.251), encoded by k141_68_116.
- ATP + D-Tagatose 6-phosphate -> ADP + H+ + D-Tagatose 1,6-biphosphate in the cytosol. Phosphofructokinase (EC 2.7.1.11, 2.7.1.144, 2.7.1.56), encoded by k141_126_229 or k141_131_62.
- D-Glucuronate <-> D-Fructuronate in the cytosol. Glucuronate isomerase (D-glucuronate) (EC 5.3.1.12), encoded by k141_44_254.
- D-Mannonate + NAD+ <-> D-Fructuronate + H+ + NADH in the cytosol. Mannonate oxidoreductase (EC 1.1.1.57), no gene assigned.
- D-Galacturonate <-> D-Tagaturonate in the cytosol. Glucuronate isomerase (D-galacturonate) (EC 5.3.1.12), encoded by k141_44_254.
- D-Altronate + NAD+ <-> H+ + NADH + D-Tagaturonate in the cytosol. Tagaturonate reductase (EC 1.1.1.58), encoded by k141_44_252.
- H+ + Hydroxypyruvate + NADH -> (R)-Glycerate + NAD+ in the cytosol. Hydroxypyruvate reductase (NADH) (EC 1.1.1.26, 1.1.1.29, 1.1.1.81), encoded by k141_101_64 or k141_131_57 or k141_1_65 or k141_57_43.
- H+ + Hydroxypyruvate + NADPH -> (R)-Glycerate + NADP+ in the cytosol. Hydroxypyruvate reductase (NADPH) (EC 1.1.1.79, 1.1.1.81), encoded by k141_101_64 or k141_131_57 or k141_1_65.
- 2-Inosose + H+ + NADPH -> Myo-Inositol + NADP+ in the cytosol. Ketoinositol reductase, encoded by k141_94_122.
- H2O + Lactose -> D-Galactose + D-Glucose in the cytosol. B-galactosidase (EC 3.2.1.108, 3.2.1.23), encoded by k141_107_19 or k141_34_54 or k141_44_46 or k141_87_9.
- H2O + Lactose -> D-Galactose + D-Glucose in the periplasm. B-galactosidase (EC 3.2.1.108, 3.2.1.23), encoded by k141_68_67.
- L-Lyxose -> L-Xylulose in the cytosol. Lyxose isomerase (EC 5.3.1.-), encoded by k141_27_94.
- ATP + L-Xylulose -> ADP + H+ + L-Xylulose 5-phosphate in the cytosol. L-xylulokinase (EC 2.7.1.53), no gene assigned.
- L-Xylulose 5-phosphate -> L-Ribulose 5-phosphate in the cytosol. L-xylulose 5-phosphate 3-epimerase (EC 5.-.-.-, 5.1.3.22), no gene assigned.
- D-Malate + NAD+ -> CO2 + NADH + Pyruvate in the cytosol. Malate decarboxylating oxidoreductase (decarboxylating) (EC 1.1.1.83), encoded by k141_73_54.
- D-Mannonate -> 2-Dehydro-3-deoxy-D-gluconate + H2O in the cytosol. D-mannonate hydrolyase (EC 4.2.1.8), encoded by k141_108_136 or k141_46_78.
- 2-Oxobutanoate + CoA -> Formate + Propanoyl-CoA in the cytosol. 2-Oxobutanoate formate lyase (EC 2.3.1.54), encoded by k141_108_144 or k141_82_17 or (k141_108_144 and k141_108_145) or (k141_82_17 and k141_82_18).
- 2-Phosphoglycolate + H2O -> Glycolate + Phosphate in the cytosol. Phosphoglycolate phosphatase (EC 3.1.3.18), encoded by k141_111_110 or k141_62_135 or k141_87_45.
- D-Mannose 1-phosphate <-> D-Mannose 6-phosphate in the cytosol. Phosphomannomutase (EC 5.4.2.8), encoded by k141_101_37 or k141_57_7.
- H2O + D-Mannose 6-phosphate -> D-Mannose + Phosphate in the cytosol. Mannose 6-phosphate phosphatase, encoded by k141_114_19 or k141_131_66.
- ATP + D-Mannose -> ADP + H+ + D-Mannose 6-phosphate in the cytosol. Hexokinase (D-mannose:ATP) (EC 2.7.1.1, 2.7.1.7), encoded by k141_112_17 or k141_123_3.
- H+ + D-Lactaldehyde + NADPH -> (R)-Propane-1,2-diol + NADP+ in the cytosol. Propane-1,2-diol:NADP+ 1-oxidoreductase (EC 1.1.1), encoded by k141_46_128.
- Alpha-D-Ribose 1-phosphate <-> Alpha-D-Ribose 5-phosphate in the cytosol. Phosphopentomutase (EC 5.4.2.2, 5.4.2.7), encoded by k141_101_37 or k141_57_7.
- H2O + Alpha-D-Ribose 5-phosphate -> Phosphate + D-Ribose in the cytosol. Ribose 5-phosphate phosphatase, encoded by k141_114_19 or k141_131_66.
- ATP + D-Ribose -> ADP + H+ + Alpha-D-Ribose 5-phosphate in the cytosol. Ribokinase (EC 2.7.1.15), encoded by k141_94_44 or k141_94_45.
- L-Rhamnose <-> L-Rhamnulose in the cytosol. L-rhamnose isomerase (EC 5.3.1.14), encoded by k141_27_94.
- ATP + L-Rhamnulose -> ADP + H+ + L-Rhamnulose 1-phosphate in the cytosol. Rhamnulokinase (EC 2.7.1.5), encoded by k141_27_93.
- H2O + Sucrose -> D-Fructose + D-Glucose in the cytosol. Sucrose hydrolyzing enzyme (EC 2.4.1.10, 2.4.1.4, 2.4.1.9, 3.2.1.10, 3.2.1.20, 3.2.1.26, 3.2.1.48), encoded by k141_13_5 or k141_59_5 or k141_68_193.
- H2O + Alpha,alpha'-Trehalose 6-phosphate -> D-Glucose 6-phosphate + D-Glucose in the cytosol. Trehalose-6-phosphate hydrolase (EC 3.2.1.122, 3.2.1.93), encoded by k141_124_3 or k141_68_193.
- H2O + UDP-N-acetyl-D-glucosamine -> N-Acetyl-D-glucosamine 1-phosphate + 2 H+ + UMP in the periplasm. UDP-N-acetyl-D-glucosamine pyrophosphohydrolase (periplasm) (EC 3.6.1.45), encoded by k141_123_13.
- N-Acetyl-D-glucosamine 1-phosphate + H2O -> N-Acetyl-D-glucosamine + Phosphate in the periplasm. N-acetyl-D-glucosamine 1-phosphatase (periplasm) (EC 3.1.3.10), no gene assigned.
- UDPglucose <-> UDPgalactose in the cytosol. UDPglucose 4-epimerase (EC 5.1.3.2), encoded by k141_126_109 or k141_126_180 or k141_1_12 or k141_1_172 or k141_97_66.
- FAD + Pentanoyl-CoA <-> FADH2 + Pent-2-enoyl-CoA in the cytosol. Acyl-CoA dehydrogenase (pentanoyl-CoA), encoded by k141_73_3.
- D-Xylose <-> D-Xylulose in the cytosol. Xylose isomerase (EC 5.3.1.5), encoded by k141_44_437.
- ATP + D-Xylulose -> ADP + H+ + D-Xylulose 5-phosphate in the cytosol. Xylulokinase (EC 2.7.1.17), encoded by k141_120_2 or k141_44_438 or k141_62_26.
- ATP + CoA + Phenylacetic acid -> AMP + Phenylacetyl-CoA + Diphosphate in the cytosol. Phenylacetate-CoA ligase (EC 6.2.1.30), encoded by k141_74_46.
- H2O + Phenylacetyl-CoA -> CoA + H+ + Phenylacetic acid in the cytosol. Phenylacetyl-CoA thioesterase, no gene assigned.

Genes: k141_108_166, k141_20_50, k141_101_64, k141_1_65, k141_48_25, k141_114_10, k141_68_193, k141_27_84, k141_108_133, k141_111_132, k141_68_87, k141_126_11, k141_27_97, k141_68_116, k141_46_77, k141_6_11, k141_119_44, k141_98_20, k141_68_98, k141_30_63, k141_20_1, k141_34_9, k141_112_17, k141_36_56, k141_14_8, k141_120_3, k141_123_6, k141_1_173, k141_1_37, k141_46_27, k141_51_6, k141_20_3, k141_97_42, k141_46_128, k141_94_44, k141_94_45, k141_31_8, k141_62_24, k141_34_118, k141_126_244, k141_114_19, k141_131_66, k141_120_4, k141_13_5, k141_59_5, k141_126_288, k141_135_11, k141_75_12, k141_68_27, k141_72_1, k141_72_43, k141_14_10, k141_62_26, k141_44_254, k141_123_3, k141_59_7, k141_131_57, k141_57_43, k141_94_122, k141_107_19, k141_34_54, k141_44_46, k141_87_9, k141_68_67, k141_27_94, k141_73_54, k141_22_23, k141_74_23, k141_75_15, k141_23_4, k141_126_236, k141_126_238, k141_131_130, k141_1_182, k141_14_29, k141_124_27, k141_124_26, k141_126_255, k141_126_256, k141_108_136, k141_46_78, k141_124_3, k141_108_144, k141_82_17, k141_108_145, k141_82_18, k141_72_79, k141_74_46, k141_126_229, k141_131_62, k141_111_110, k141_62_135, k141_87_45, k141_100_23, k141_101_37, k141_126_292, k141_57_7, k141_68_188, k141_126_8, k141_68_187, k141_120_2, k141_27_93, k141_44_438, k141_57_11, k141_27_96, k141_44_252, k141_124_32, k141_123_13, k141_126_109, k141_126_180, k141_1_12, k141_1_172, k141_97_66, k141_73_3, k141_44_437